One subsystem of Brevundimonas-naejangsanensis (paromita98/RECONSTRUCTION-OF-GENOME-SCALE-METABOLIC-MODEL), a genome-scale metabolic model of Brevundimonas naejangsanensis: 10 reactions and 1 gene.

1. quinone reductase, EC 1.6.5.2
   H+ + NADH + Menaquinone 7 -> NAD + mql7  (cytosol)
   Genes: NZ_CP032707_1_2667217_2666618

2. NADH:quinone oxidoreductase, EC 1.6.5.2
   H+ + NADH + Chinone -> NAD + Quinol  (cytosol)
   Genes: NZ_CP032707_1_2667217_2666618

3. quinone reductase, EC 1.6.5.2
   H+ + NADH + 2-Demethylmenaquinone 8 -> NAD + 2-Demethylmenaquinol 8  (cytosol)
   Genes: NZ_CP032707_1_2667217_2666618

4. quinone reductase, EC 1.6.5.2
   H+ + NADPH + Ubiquinone-8 -> NADP + Ubiquinol-8  (cytosol)
   Genes: NZ_CP032707_1_2667217_2666618

5. quinone reductase, EC 1.6.5.2
   H+ + NADPH + 2-Demethylmenaquinone 8 -> NADP + 2-Demethylmenaquinol 8  (cytosol)
   Genes: NZ_CP032707_1_2667217_2666618

6. quinone reductase, EC 1.6.5.2
   H+ + NADPH + Menaquinone6 -> NADP + Menaquinol6  (cytosol)
   Genes: NZ_CP032707_1_2667217_2666618

7. quinone reductase, EC 1.6.5.2
   H+ + NADPH + 2-demethylmenaquinone-6 -> NADP + 2-[(2E,6E,10E,14E,18E)-3,7,11,15,19,23-hexamethyltetracosa-2,6,10,14,18,22-hexaen-1-yl]naphthalene-1,4-diol  (cytosol)
   Genes: NZ_CP032707_1_2667217_2666618

8. quinone reductase, EC 1.6.5.2
   H+ + NADH + 2-demethylmenaquinone-6 -> NAD + 2-[(2E,6E,10E,14E,18E)-3,7,11,15,19,23-hexamethyltetracosa-2,6,10,14,18,22-hexaen-1-yl]naphthalene-1,4-diol  (cytosol)
   Genes: NZ_CP032707_1_2667217_2666618

9. quinone reductase, EC 1.6.5.2
   H+ + NADH + Menaquinone6 -> NAD + Menaquinol6  (cytosol)
   Genes: NZ_CP032707_1_2667217_2666618

10. quinone reductase, EC 1.6.5.2
   H+ + NADH + Ubiquinone-8 -> NAD + Ubiquinol-8  (cytosol)
   Genes: NZ_CP032707_1_2667217_2666618

Subsystem: MQL6-NADH-OXIDO